One subsystem of Model Exported from COBRA Toolbox (emilpaulitz/PCM), a genome-scale metabolic model of an organism or community that the file does not name: 7 reactions and 14 genes.

1. ATP:L-aspartate 4-phosphotransferase, EC 2.7.2.4
   Adenosine 5-triphosphate + Aspartate → Adenosine 5-diphosphate + Aspartyl-4-phosphate  (chloroplast)
   Genes: LOC122053324 or lcl_NC_055990.1_prot_XP_042468403.1_776

2. L-Aspartate-4-semialdehyde:NADP+ oxidoreductase (phosphorylating), EC 1.2.1.11
   NADP+ + Orthophosphate + Aspartate 4-semialdehyde ⇌ NADPH + H+, proton + Aspartyl-4-phosphate  (chloroplast)
   Genes: LOC122020492 or LOC122024274

3. LL-2,6-diaminoheptanedioate:2-oxoglutarate aminotransferase, EC 2.6.1.83
   alpha-Ketoglutarate, 2-Oxoglutarate + Diaminopimelate ⇌ H2O, water + Glutamate + H+, proton + 2,3,4,5-Tetrahydrodipicolinate  (chloroplast)
   Genes: LOC121970303 or LOC121975392 or LOC122042237 or LOC122046768

4. DAP aminotransferase, EC 2.6.1.83
   H2O, water + Glutamate + H+, proton + 2,3,4,5-Tetrahydrodipicolinate → alpha-Ketoglutarate, 2-Oxoglutarate + Diaminopimelate  (chloroplast)
   Genes: LOC121970303 or LOC121975392 or LOC122042237 or LOC122046768

5. LL-2,6-Diaminoheptanedioate 2-epimerase, EC 5.1.1.7
   Diaminopimelate ⇌ meso-Diaminopimelate  (chloroplast)
   Genes: LOC122007809 or LOC122016209

6. DAP decarboxylase, EC 4.1.1.20
   H+, proton + meso-Diaminopimelate → CO2, carbon dioxide + Lysine  (chloroplast)
   Genes: LOC122008655

7. Tetrahydrodipicolinate synthase, EC 4.3.3.7
   Pyruvate + Aspartate 4-semialdehyde → H2O, water + H+, proton + (2S,4S)-4-Hydroxy-2,3,4,5-tetrahydrodipicolinate  (chloroplast)
   Genes: LOC122001893 or LOC122006169 or LOC122038417

Genes: LOC122053324, lcl_NC_055990.1_prot_XP_042468403.1_776, LOC122020492, LOC122024274, LOC122007809, LOC122016209, LOC121970303, LOC121975392, LOC122042237, LOC122046768, LOC122001893, LOC122006169, LOC122038417, LOC122008655

Subsystem: MetaCyc:L-lysine biosynthesis VI